Rectum.out.p_ctg.gfa.seq.fa.len.linear.fa.bin.1402 (ParkinsonLab/ChickenGIT_modeling): octane oxidation
Organism: an organism or community that the file does not name
56 reactions and 1 gene.

1. 2,5-dioxopentanoate:NADP+ 5-oxidoreductase (rxn00196_c0), EC 1.2.1.3, 1.1.1.70
   H2O + NADP + 2,5-Dioxopentanoate <-> 2 H+ + NADPH + 2-Oxoglutarate  (cytosol)
   Genes: Rectum_out_p_ctg_gfa_seq_fa_len_linear_f_113594_115018

2. Acetaldehyde:NAD+ oxidoreductase (rxn00506_c0), EC 1.2.1.3, 1.1.1.70
   H2O + NAD + Acetaldehyde -> 2 H+ + NADH + Acetate  (cytosol)
   Genes: Rectum_out_p_ctg_gfa_seq_fa_len_linear_f_113594_115018

3. 3-aminopropanal:NAD+ oxidoreductase (rxn00653_c0), EC 1.2.1.3, 1.1.1.70
   2 H+ + NADH + beta-Alanine <-> H2O + NAD + 3-Aminopropanal  (cytosol)
   Genes: Rectum_out_p_ctg_gfa_seq_fa_len_linear_f_113594_115018

4. Butanoate:CoA ligase (AMP-forming) (rxn00873_c0), EC 6.2.1.3
   ATP + CoA + Butyrate -> PPi + H+ + AMP + Butyryl-CoA  (cytosol)

5. Palmitate:CoA ligase (AMP-forming) (rxn00947_c0), EC 6.2.1.3
   ATP + CoA + Palmitate -> PPi + H+ + AMP + Palmitoyl-CoA  (cytosol)

6. D-Glyceraldehyde:NAD+ oxidoreductase (rxn01286_c0), EC 1.2.1.3, 1.1.1.70
   H2O + NAD + D-Glyceraldehyde -> 2 H+ + NADH + Glycerate  (cytosol)
   Genes: Rectum_out_p_ctg_gfa_seq_fa_len_linear_f_113594_115018

7. 4-Aminobutyraldehyde:NAD+ oxidoreductase (rxn01459_c0), EC 1.2.1.3, 1.1.1.70
   H2O + NADP + 4-Aminobutanal -> 2 H+ + NADPH + GABA  (cytosol)
   Genes: Rectum_out_p_ctg_gfa_seq_fa_len_linear_f_113594_115018

8. 4-aminobutanal:NAD+ 1-oxidoreductase (rxn01851_c0), EC 1.2.1.3, 1.1.1.70
   H2O + NAD + 4-Aminobutanal -> 2 H+ + NADH + GABA  (cytosol)
   Genes: Rectum_out_p_ctg_gfa_seq_fa_len_linear_f_113594_115018

9. Indole-3-acetaldehyde:NAD+ oxidoreductase (rxn01937_c0), EC 1.2.1.3, 1.1.1.70
   H2O + NAD + Indoleacetaldehyde <-> 2 H+ + NADH + Indoleacetate  (cytosol)
   Genes: Rectum_out_p_ctg_gfa_seq_fa_len_linear_f_113594_115018

10. 2-Propyn-1-al:NAD+ oxidoreductase (rxn02106_c0), EC 1.2.1.3, 1.1.1.70
   H2O + NAD + 2-Propyn-1-al <-> 2 H+ + NADH + Propynoate  (cytosol)
   Genes: Rectum_out_p_ctg_gfa_seq_fa_len_linear_f_113594_115018

11. D-Glucuronolactone:NAD+ oxidoreductase (rxn02122_c0), EC 1.2.1.3, 1.1.1.70
   2 H2O + NAD + Glucurone -> 3 H+ + NADH + D-Glucarate  (cytosol)
   Genes: Rectum_out_p_ctg_gfa_seq_fa_len_linear_f_113594_115018

12. 4-Trimethylammoniobutanal:NAD+ 1-oxidoreductase (rxn02350_c0), EC 1.2.1.3, 1.1.1.70
   H2O + NAD + 4-Trimethylammoniobutanal <-> 2 H+ + NADH + gamma-butyrobetaine  (cytosol)
   Genes: Rectum_out_p_ctg_gfa_seq_fa_len_linear_f_113594_115018

13. 3,4-Dihydroxyphenylacetaldehyde:NAD+ oxidoreductase (rxn02364_c0), EC 1.2.1.3, 1.1.1.70
   H2O + NAD + Protocatechuatealdehyde <-> 2 H+ + NADH + Homoprotocatechuate  (cytosol)
   Genes: Rectum_out_p_ctg_gfa_seq_fa_len_linear_f_113594_115018

14. (S)-Methylmalonate semialdehyde:NAD+ oxidoreductase (rxn02729_c0), EC 1.2.1.3, 1.1.1.70
   H2O + NAD + 3-Oxo-2-methylpropanoate <-> 2 H+ + NADH + Methylmalonate  (cytosol)
   Genes: Rectum_out_p_ctg_gfa_seq_fa_len_linear_f_113594_115018

15. Imidazole acetaldehyde:NAD+ oxidoreductase (rxn02853_c0), EC 1.2.1.3, 1.1.1.70
   H2O + NAD + Imidazole acetaldehyde <-> 2 H+ + NADH + 4-Imidazoleacetate  (cytosol)
   Genes: Rectum_out_p_ctg_gfa_seq_fa_len_linear_f_113594_115018

16. 3alpha,7alpha-Dihydroxy-5beta-cholestan-26-al:NAD+ oxidoreductase (rxn03106_c0), EC 1.2.1.3, 1.1.1.70
   H2O + NAD + 3alpha,7alpha-Dihydroxy-5beta-cholestan-26-al <-> 2 H+ + NADH + 3alpha,7alpha-Dihydroxy-5beta-cholestanate  (cytosol)
   Genes: Rectum_out_p_ctg_gfa_seq_fa_len_linear_f_113594_115018

17. 3,4-Dihydroxymandelaldehyde:NAD+ oxidoreductase (rxn03335_c0), EC 1.2.1.3, 1.1.1.70
   H2O + NAD + 3,4-Dihydroxymandelaldehyde <-> 2 H+ + NADH + Dihydroxymandelic acid  (cytosol)
   Genes: Rectum_out_p_ctg_gfa_seq_fa_len_linear_f_113594_115018

18. 3-Methoxy-4-hydroxyphenylglycolaldehyde:NAD+ oxidoreductase (rxn03343_c0), EC 1.2.1.3, 1.1.1.70
   H2O + NAD + 3-Methoxy-4-hydroxyphenylglycolaldehyde <-> 2 H+ + NADH + Vanillylmandelic acid  (cytosol)
   Genes: Rectum_out_p_ctg_gfa_seq_fa_len_linear_f_113594_115018

19. 5-Hydroxyindoleacetaldehyde:NAD+ oxidoreductase (rxn03354_c0), EC 1.2.1.3, 1.1.1.70
   H2O + NAD + 5-Hydroxyindoleacetaldehyde <-> 2 H+ + NADH + 5-Hydroxyindoleacetate  (cytosol)
   Genes: Rectum_out_p_ctg_gfa_seq_fa_len_linear_f_113594_115018

20. N4-Acetylaminobutanal:NAD+ oxidoreductase (rxn03423_c0), EC 1.2.1.3, 1.1.1.70
   H2O + NAD + N4-Acetylaminobutanal <-> 2 H+ + NADH + 4-Acetamidobutanoate  (cytosol)
   Genes: Rectum_out_p_ctg_gfa_seq_fa_len_linear_f_113594_115018

21. Chloroacetaldehyde:NAD+ oxidoreductase (rxn03598_c0), EC 1.2.1.3, 1.1.1.70
   H2O + NAD + 2-Chloroethanal <-> 2 H+ + NADH + Chloroacetic acid  (cytosol)
   Genes: Rectum_out_p_ctg_gfa_seq_fa_len_linear_f_113594_115018

22. Aldehyde:NAD+ oxidoreductase (rxn04234_c0), EC 1.2.1.3, 1.1.1.70
   H2O + NAD + Perillaldehyde <-> 2 H+ + NADH + Perillic acid  (cytosol)
   Genes: Rectum_out_p_ctg_gfa_seq_fa_len_linear_f_113594_115018

23. FACOAL140(ISO) (rxn05247_c0), EC 6.2.1.3
   ATP + CoA + fa1 -> PPi + AMP + fa1coa  (cytosol)

24. FACOAL150(anteiso) (rxn05248_c0), EC 6.2.1.3
   ATP + CoA + fa4 -> PPi + AMP + fa4coa  (cytosol)

25. FACOAL150(ISO) (rxn05249_c0), EC 6.2.1.3
   ATP + CoA + fa3 -> PPi + AMP + fa3coa  (cytosol)

26. FACOAL160(ISO) (rxn05250_c0), EC 6.2.1.3
   ATP + CoA + fa6 -> PPi + AMP + fa6coa  (cytosol)

27. FACOAL170(anteiso) (rxn05251_c0), EC 6.2.1.3
   ATP + CoA + fa12 -> PPi + AMP + fa12coa  (cytosol)

28. FACOAL170(ISO) (rxn05252_c0), EC 6.2.1.3
   ATP + CoA + fa11 -> PPi + AMP + fa11coa  (cytosol)

29. acyl-coenzyme A ligase (rxn05736_c0), EC 6.2.1.3
   ATP + CoA + Myristic acid -> PPi + H+ + AMP + Myristoyl-CoA  (cytosol)

30. fatty-acid-CoA ligase (decanoate transport via vectoral Co-A coupling) (rxn08448_c0), EC 6.2.1.3
   ATP [cytosol] + CoA [cytosol] + H+ [extracellular space] + Decanoate [extracellular space] -> PPi [cytosol] + 2 H+ [cytosol] + AMP [cytosol] + Decanoyl-CoA [cytosol]

31. fatty-acid-CoA ligase (dodecanoate transport via vectoral Co-A coupling) (rxn08449_c0), EC 6.2.1.3
   ATP [cytosol] + CoA [cytosol] + H+ [extracellular space] + ddca [extracellular space] -> PPi [cytosol] + 2 H+ [cytosol] + AMP [cytosol] + Lauroyl-CoA [cytosol]

32. fatty-acid-CoA ligase (tetradecanoate transport via vectoral Co-A coupling) (rxn08450_c0), EC 6.2.1.3
   ATP [cytosol] + CoA [cytosol] + H+ [extracellular space] + Myristic acid [extracellular space] -> PPi [cytosol] + 2 H+ [cytosol] + AMP [cytosol] + Myristoyl-CoA [cytosol]

33. fatty-acid-CoA ligase (tetradecenoate transport via vectoral Co-A coupling) (rxn08451_c0), EC 6.2.1.3
   ATP [cytosol] + CoA [cytosol] + H+ [extracellular space] + tetradecenoate [extracellular space] -> PPi [cytosol] + H+ [cytosol] + AMP [cytosol] + Tetradecenoyl-CoA [cytosol]

34. fatty-acid-CoA ligase (hexadecanoate transport via vectoral Co-A coupling) (rxn08452_c0), EC 6.2.1.3
   ATP [cytosol] + CoA [cytosol] + H+ [extracellular space] + Palmitate [extracellular space] -> PPi [cytosol] + 2 H+ [cytosol] + AMP [cytosol] + Palmitoyl-CoA [cytosol]

35. fatty-acid-CoA ligase (hexadecenoate transport via vectoral Co-A coupling) (rxn08453_c0), EC 6.2.1.3
   ATP [cytosol] + CoA [cytosol] + H+ [extracellular space] + hexadecenoate [extracellular space] -> PPi [cytosol] + H+ [cytosol] + AMP [cytosol] + Hexadecenoyl-CoA [cytosol]

36. fatty-acid-CoA ligase (octadecanoate transport via vectoral Co-A coupling) (rxn08454_c0), EC 6.2.1.3
   ATP [cytosol] + CoA [cytosol] + H+ [extracellular space] + ocdca [extracellular space] -> PPi [cytosol] + 2 H+ [cytosol] + AMP [cytosol] + strcoa [cytosol]

37. fatty-acid-CoA ligase (octadecenoate transport via vectoral Co-A coupling) (rxn08455_c0), EC 6.2.1.3
   ATP [cytosol] + CoA [cytosol] + H+ [extracellular space] + octadecenoate [extracellular space] -> PPi [cytosol] + H+ [cytosol] + AMP [cytosol] + Octadecenoyl-CoA [cytosol]

38. fatty-acid-CoA ligase (hexanoate transport via vectoral Co-A coupling) (rxn08456_c0), EC 6.2.1.3
   ATP [cytosol] + CoA [cytosol] + H+ [extracellular space] + Hexanoate [extracellular space] -> PPi [cytosol] + 2 H+ [cytosol] + AMP [cytosol] + Hexanoyl-CoA [cytosol]

39. fatty-acid-CoA ligase (octanoate transport via vectoral Co-A coupling) (rxn08457_c0), EC 6.2.1.3
   ATP [cytosol] + CoA [cytosol] + H+ [extracellular space] + octanoate [extracellular space] -> PPi [cytosol] + 2 H+ [cytosol] + AMP [cytosol] + Octanoyl-CoA [cytosol]

40. fatty-acid--CoA ligase (octadecynoate) (rxn09447_c0), EC 6.2.1.3
   ATP + CoA + octadecynoate -> PPi + AMP + Octadecynoyl-CoA  (cytosol)

41. acyl-coenzyme A ligase (rxn09449_c0), EC 6.2.1.3
   ATP + CoA + ocdca -> PPi + H+ + AMP + strcoa  (cytosol)

42. acyl-coenzyme A ligase (rxn09452_c0), EC 6.2.1.3
   ATP + CoA + ddca -> PPi + H+ + AMP + Lauroyl-CoA  (cytosol)

43. fatty-acid--CoA ligase (decanoate), peroxisomal (rxn09453_c0), EC 6.2.1.3
   ATP + CoA + Decanoate -> PPi + H+ + AMP + Decanoyl-CoA  (cytosol)

44. 1-octanal dehydrogenase (NAD+) (rxn09975_c0), EC 1.2.1.3, 1.1.1.70
   H2O + NAD + octanal <-> 2 H+ + NADH + octanoate  (cytosol)
   Genes: Rectum_out_p_ctg_gfa_seq_fa_len_linear_f_113594_115018

45. octanoyl-CoA ligase (rxn09444_c0), EC 6.2.1.3
   ATP + CoA + octanoate -> PPi + H+ + AMP + Octanoyl-CoA  (cytosol)

46. fatty aldehyde dehydrogenase (rxn19124_c0), EC 1.2.1.3, 1.1.1.70
   H2O + NAD + 1-Octanal <-> 2 H+ + NADH + octanoate  (cytosol)
   Genes: Rectum_out_p_ctg_gfa_seq_fa_len_linear_f_113594_115018

47. fatty-acid--CoA ligase (Iso-C16:1) (rxn10019_c0), EC 6.2.1.3
   ATP + CoA + Fatty acid (Iso-C16:1) <-> PPi + H+ + AMP + Iso-C16:1 CoA  (cytosol)

48. fatty-acid--CoA ligase (anteiso-C17:1) (rxn10020_c0), EC 6.2.1.3
   ATP + CoA + Fatty acid (Anteiso-C17:1) <-> PPi + H+ + AMP + Anteiso-C17:1 CoA  (cytosol)

49. fatty-acid--CoA ligase (Iso-C17:1) (rxn10021_c0), EC 6.2.1.3
   ATP + CoA + Fatty acid (Iso-C17:1) <-> PPi + H+ + AMP + Iso-C17:1 CoA  (cytosol)

50. fatty-acid--CoA ligase (Iso-C14:0) (rxn10404_c0), EC 6.2.1.3
   ATP + CoA + fa1 -> PPi + AMP + Iso-C14:0 CoA  (cytosol)

51. fatty-acid--CoA ligase (anteiso-C15:0) (rxn10405_c0), EC 6.2.1.3
   ATP + CoA + fa4 -> PPi + AMP + Anteiso-C15:0 CoA  (cytosol)

52. fatty-acid--CoA ligase (Iso-C15:0) (rxn10406_c0), EC 6.2.1.3
   ATP + CoA + fa3 -> PPi + AMP + Iso-C15:0 CoA  (cytosol)

53. fatty-acid--CoA ligase (Iso-C16:0) (rxn10407_c0), EC 6.2.1.3
   ATP + CoA + fa6 -> PPi + AMP + Iso-C16:0 CoA  (cytosol)

54. fatty-acid--CoA ligase (Iso-C17:0) (rxn10409_c0), EC 6.2.1.3
   ATP + CoA + fa11 -> PPi + AMP + Iso-C17:0 CoA  (cytosol)

55. acyl coa transferase (c18:1(c9)) (rxn12282_c0), EC 6.2.1.3
   ATP + CoA + Oleate -> PPi + H+ + AMP + cis-octadec-9-enoyl-coa  (cytosol)

56. 3-Butyn-1-al:NAD+ oxidoreductase (rxn33160_c0), EC 1.2.1.3, 1.1.1.70
   H2O + NAD + 3-Butyn-1-al <-> 2 H+ + NADH + 3-Butynoate  (cytosol)
   Genes: Rectum_out_p_ctg_gfa_seq_fa_len_linear_f_113594_115018